Path2Models BMID000000142334: D-Glutamine and D-glutamate metabolism
Organism: Shigella flexneri serotype X (strain 2002017)
7 reactions and 10 genes.
The model assigns no subsystems; reactions are grouped by the KEGG pathway of their KEGG reaction, so a group may be only a fragment of its pathway. Arrows are two-way because the pipeline did not curate directions.

- H2O + L-glutamine zwitterion <-> NH4(+) + L-glutamate in the intracellular. L-Glutamine amidohydrolase (EC 1.4.1.13, 1.4.7.1, 3.5.1.2, 3.5.1.38, 4.3.3.6, 6.3.5.4, 6.3.5.5), encoded by SFxv_0475 or SFxv_1760 or SFxv_4296.
- H2O + NADP(+) + L-glutamate <-> H(+) + NH4(+) + 2-oxoglutarate + NADPH in the intracellular. L-Glutamate:NADP+ oxidoreductase (deaminating) (EC 1.4.1.13, 1.4.1.2, 1.4.1.3, 1.4.1.4), encoded by SFxv_1648 or SFxv_3565 or SFxv_3566.
- H2O + NAD(+) + L-glutamate <-> H(+) + NADH(2-) + NH4(+) + 2-oxoglutarate in the intracellular. L-glutamate:NAD+ oxidoreductase (deaminating) (EC 1.4.1.2, 1.4.1.3, 1.4.1.4), encoded by SFxv_1648 or SFxv_3565 or SFxv_3566.
- NH4(+) + D-glutamate <-> D-glutamine + H2O in the intracellular. D-Glutamine amidohydrolase (EC 3.5.1.2, 3.5.1.35, 3.5.1.38), encoded by SFxv_0475 or SFxv_1760.
- L-glutamate <-> D-glutamate in the intracellular. glutamate racemase (EC 5.1.1.3), encoded by SFxv_2753 or SFxv_4412.
- H(+) + ADP + phosphate + UDP-N-acetylmuramoyl-L-alanyl-D-glutamate(4-) <-> UDP-N-acetylmuramoyl-L-alaninate(3-) + ATP + D-glutamate in the intracellular. UDP-N-acetylmuramoyl-L-alanine:D-glutamate ligase(ADP-forming) (EC 6.3.2.9), encoded by SFxv_0089.
- H(+) + UDP-N-acetylmuramoyl-L-alaninate(3-) + ADP + phosphate <-> ATP + L-alanine zwitterion + UDP-N-acetyl-alpha-D-muramate in the intracellular. UDP-N-acetylmuramate:L-alanine ligase (ADP-forming) (EC 6.3.2.8), encoded by SFxv_0092.